Terpenoid backbone biosynthesis - Burkholderia cenocepacia DWS 37E-2
KEGG pathway bcew00900
Organism: Burkholderia cenocepacia DWS 37E-2 (Prokaryotes > Bacteria > Betaproteobacteria > Burkholderia)
Projected from a reference pathway through KEGG orthologs, so not all of it need apply to this organism.
Class: Metabolism > Metabolism of terpenoids and polyketides

Terpenoids, also known as isoprenoids, are a large class of natural products consisting of isoprene (C5) units. There are two biosynthetic pathways, the mevalonate pathway and the non-mevalonate pathway or the MEP/DOXP pathway, for the terpenoid building blocks: isopentenyl diphosphate (IPP) and dimethylallyl diphosphate (DMAPP). The action of prenyltransferases then generates higher-order building blocks: geranyl diphosphate (GPP), farsenyl diphosphate (FPP), and geranylgeranyl diphosphate (GGPP), which are the precursors of monoterpenoids (C10), sesquiterpenoids (C15), and diterpenoids (C20), respectively. Condensation of these building blocks gives rise to the precursors of sterols (C30) and carotenoids (C40). The MEP/DOXP pathway is absent in higher animals and fungi, but in green plants the MEP/DOXP and mevalonate pathways co-exist in separate cellular compartments. The MEP/DOXP pathway, operating in the plastids, is responsible for the formation of essential oil monoterpenes and linalyl acetate, some sesquiterpenes, diterpenes, and carotenoids and phytol. The mevalonate pathway, operating in the cytosol, gives rise to triterpenes, sterols, and most sesquiterpenes.

C5 isoprenoid biosynthesis, non-mevalonate pathway (module M00096, partly present):
Step 1: D-Glyceraldehyde 3-phosphate + Pyruvate <=> 1-Deoxy-D-xylulose 5-phosphate. Pyruvate + D-Glyceraldehyde 3-phosphate <=> 1-Deoxy-D-xylulose 5-phosphate + CO2 (R05636, EC 2.2.1.7). Catalysed by 1-deoxy-D-xylulose-5-phosphate synthase: dxs (DM40_3888).
Step 2: 1-Deoxy-D-xylulose 5-phosphate => 2-C-Methyl-D-erythritol 4-phosphate. 2-C-Methyl-D-erythritol 4-phosphate + NADP+ <=> 1-Deoxy-D-xylulose 5-phosphate + NADPH + H+ (R05688, EC 1.1.1.267). Catalysed by 1-deoxy-D-xylulose-5-phosphate reductoisomerase: dxr (DM40_2650).
Step 3: 2-C-Methyl-D-erythritol 4-phosphate => 4-(Cytidine 5'-diphospho)-2-C-methyl-D-erythritol. 2-C-Methyl-D-erythritol 4-phosphate + CTP <=> 4-(Cytidine 5'-diphospho)-2-C-methyl-D-erythritol + Diphosphate (R05633, EC 2.7.7.60). Catalysed by 2-C-methyl-D-erythritol 4-phosphate cytidylyltransferase: ispD (DM40_2598).
Step 4: 4-(Cytidine 5'-diphospho)-2-C-methyl-D-erythritol => 2-Phospho-4-(cytidine 5'-diphospho)-2-C-methyl-D-erythritol. 4-(Cytidine 5'-diphospho)-2-C-methyl-D-erythritol + ATP <=> 2-Phospho-4-(cytidine 5'-diphospho)-2-C-methyl-D-erythritol + ADP (R05634, EC 2.7.1.148). Catalysed by 4-diphosphocytidyl-2-C-methyl-D-erythritol kinase: ispE (DM40_402).
Step 5: 2-Phospho-4-(cytidine 5'-diphospho)-2-C-methyl-D-erythritol => 2-C-Methyl-D-erythritol 2,4-cyclodiphosphate. 2-Phospho-4-(cytidine 5'-diphospho)-2-C-methyl-D-erythritol <=> 2-C-Methyl-D-erythritol 2,4-cyclodiphosphate + CMP (R05637, EC 4.6.1.12). Catalysed by 2-C-methyl-D-erythritol 2,4-cyclodiphosphate synthase: ispF (DM40_2597).
Step 6: 2-C-Methyl-D-erythritol 2,4-cyclodiphosphate => 1-Hydroxy-2-methyl-2-butenyl 4-diphosphate. 2-C-Methyl-D-erythritol 2,4-cyclodiphosphate + 2 Reduced ferredoxin <=> 1-Hydroxy-2-methyl-2-butenyl 4-diphosphate + H2O + 2 Oxidized ferredoxin (R08689, EC 1.17.7.1). Catalysed by (E)-4-hydroxy-3-methylbut-2-enyl-diphosphate synthase: ispG (DM40_2410). Alternatively: 1-Hydroxy-2-methyl-2-butenyl 4-diphosphate + H2O + Oxidized flavodoxin <=> 2-C-Methyl-D-erythritol 2,4-cyclodiphosphate + Reduced flavodoxin (R10859, EC 1.17.7.3). Catalysed by (E)-4-hydroxy-3-methylbut-2-enyl-diphosphate synthase: ispG.
Step 7: 1-Hydroxy-2-methyl-2-butenyl 4-diphosphate => Isopentenyl diphosphate. 1-Hydroxy-2-methyl-2-butenyl 4-diphosphate + 2 Reduced ferredoxin + 2 H+ <=> Isopentenyl diphosphate + 2 Oxidized ferredoxin + H2O (R05884, EC 1.17.7.4). Catalysed by 4-hydroxy-3-methylbut-2-en-1-yl diphosphate reductase: ispH (DM40_135), ispH (DM40_3323).
Step 8: Isopentenyl diphosphate <=> Dimethylallyl diphosphate. Reaction R01123. No gene is listed for this step.

C10-C20 isoprenoid biosynthesis, bacteria (module M00364, partly present):
Step 1: Dimethylallyl diphosphate + Isopentenyl diphosphate => Geranyl diphosphate. Dimethylallyl diphosphate + Isopentenyl diphosphate <=> Diphosphate + Geranyl diphosphate (R01658, EC 2.5.1.1). Catalysed by farnesyl diphosphate synthase: DM40_3887.
Step 2: Geranyl diphosphate + Isopentenyl diphosphate => trans,trans-Farnesyl diphosphate. Geranyl diphosphate + Isopentenyl diphosphate <=> Diphosphate + trans,trans-Farnesyl diphosphate (R02003, EC 2.5.1.10). Catalysed by farnesyl diphosphate synthase: DM40_3887.
Step 3: trans,trans-Farnesyl diphosphate + Isopentenyl diphosphate => Geranylgeranyl diphosphate. Reaction R02061. No gene is listed for this step.

Further reactions:
Acetyl-CoA <=> Acetoacetyl-CoA. 2 Acetyl-CoA <=> CoA + Acetoacetyl-CoA (R00238, EC 2.3.1.16, 2.3.1.9). Catalysed by acetyl-CoA C-acetyltransferase: DM40_5298, DM40_2504, DM40_2388, DM40_374, DM40_5431, DM40_5496.
trans-Anhydromevalonate 5-phosphate => Isopentenyl phosphate. trans-Anhydromevalonate 5-phosphate <=> Isopentenyl phosphate + CO2 (R12895, EC 4.1.1.126). Catalysed by flavin prenyltransferase: DM40_1213.
1-Hydroxy-2-methyl-2-butenyl 4-diphosphate => Dimethylallyl diphosphate. Dimethylallyl diphosphate + 2 Oxidized ferredoxin + H2O <=> 1-Hydroxy-2-methyl-2-butenyl 4-diphosphate + 2 Reduced ferredoxin + 2 H+ (R08210, EC 1.17.7.4). Catalysed by 4-hydroxy-3-methylbut-2-en-1-yl diphosphate reductase: ispH.
trans,trans-Farnesyl diphosphate => di-trans,poly-cis-Undecaprenyl diphosphate. trans,trans-Farnesyl diphosphate + 8 Isopentenyl diphosphate <=> di-trans,poly-cis-Undecaprenyl diphosphate + 8 Diphosphate (R06447, EC 2.5.1.31). Catalysed by undecaprenyl diphosphate synthase: uppS (DM40_2652).
trans,trans-Farnesyl diphosphate => all-trans-Octaprenyl diphosphate. trans,trans-Farnesyl diphosphate + 5 Isopentenyl diphosphate <=> all-trans-Octaprenyl diphosphate + 5 Diphosphate (R09248, EC 2.5.1.90). Catalysed by octaprenyl-diphosphate synthase: DM40_1287.
S-Farnesyl protein => Protein C-terminal S-farnesyl-L-cysteine. S-Farnesyl protein + H2O <=> Protein C-terminal S-farnesyl-L-cysteine + Peptide (R09845, EC 3.4.24.84). Catalysed by STE24 endopeptidase: DM40_1738.

Compounds on the reference map, across all species:
Pyruvate; Acetyl-CoA; D-Glyceraldehyde 3-phosphate; Isopentenyl diphosphate; Dimethylallyl diphosphate; Acetoacetyl-CoA; Geranyl diphosphate; Geranylgeranyl diphosphate; (S)-3-Hydroxy-3-methylglutaryl-CoA; (R)-Mevalonate; trans,trans-Farnesyl diphosphate; (R)-5-Phosphomevalonate; (2E,6E)-Farnesol; (R)-5-Diphosphomevalonate; all-trans-Hexaprenyl diphosphate; cis-1,4-Polyisoprene; 2-trans,6-trans-Farnesal; all-trans-Nonaprenyl diphosphate; all-trans-Octaprenyl diphosphate; all-trans-Heptaprenyl diphosphate; Protein C-terminal S-farnesyl-L-cysteine; di-trans,poly-cis-Undecaprenyl diphosphate; Protein C-terminal S-farnesyl-L-cysteine methyl ester; Phytyl diphosphate; ditrans,polycis-Polyprenyl diphosphate; Polyprenol; 2-C-Methyl-D-erythritol 4-phosphate; 4-(Cytidine 5'-diphospho)-2-C-methyl-D-erythritol; 2-Phospho-4-(cytidine 5'-diphospho)-2-C-methyl-D-erythritol; 1-Deoxy-D-xylulose 5-phosphate; 2-C-Methyl-D-erythritol 2,4-cyclodiphosphate; 1-Hydroxy-2-methyl-2-butenyl 4-diphosphate; Isoprene; 2-cis,6-trans-Farnesyl diphosphate; all-trans-Decaprenyl diphosphate; trans,octacis-Decaprenyl diphosphate; Farnesylcysteine; 2-cis,6-cis-Farnesyl diphosphate; tritrans,heptacis-Undecaprenyl diphosphate; trans,polycis-Polyprenyl diphosphate; S-Farnesyl protein; trans,trans-Farnesyl phosphate; Isopentenyl phosphate; (R)-Mevalonate 3-phosphate; (R)-Mevalonate 3,5-bisphosphate; trans-Anhydromevalonate 5-phosphate

Related pathways:
Glycolysis / Gluconeogenesis; Steroid biosynthesis; Ubiquinone and other terpenoid-quinone biosynthesis; Cysteine and methionine metabolism; Carotenoid biosynthesis; Sesquiterpenoid and triterpenoid biosynthesis
